Pathway: Vancomycin resistance - Rhodococcus sp. WB1
KEGG pathway rhow01502
Organism: Rhodococcus sp. WB1 (Prokaryotes > Bacteria > Actinomycetota > Rhodococcus)
Projected from a reference pathway through KEGG orthologs, so not all of it need apply to this organism.
Class: Human Diseases > Drug resistance: antimicrobial

Vancomycin (VCM) is a glycopeptide antibiotic agent that inhibits the synthesis of peptidolgycan in the production of bacterial cell walls. It is active in most Gram-positive bacteria and acts by binding to the D-Ala-D-Ala C-terminus of pentapeptide, thus blocking the addition of subunits to the peptidoglycan backbone. The resistance to VCM was first described among enterococci in the late 1980s in Europe. Subsequently, vancomycin-resistant enteococci (VRE) have been observed in many countries. The genes encoding resistance are carried on plasmids that can tranfer themselves from cell to cell and on tranponsons that can jump from plamids to the chromosome. Up to now, at least six resistance operon types are characterized, namely VanA, VanB, VanC, VanD, VanE and VanG. The VanA and VanB operons are detected on plasmids or in the chromosome, whereas the rest are found in the chromosome. In addition, Streptomyces, which is non-pathogenic, non-glycopeptide-producing actinomycete, also shows high-level resistance to VCM. In Streptomyces, novel genes (vanK and vanJ) are characterized with no counterparts found in the resistance clusters of pathogenic bacteria. The expression of vancomycin resistance pathway is induced by the VanS-VanR two component system, and D-Ala-D-Lac or D-Ala-D-Ser dipsipeptides are formed in place of D-Ala-D-Ala dipeptide. Thus, VCM cannot bind to pentadepsipeptide[D-Lac] or pentadepsipeptide[D-Ser]. The D-Ala-D-Lac variation shows high levels of resistance to VCM, especially in VanA type, wheras the D-Ala-D-Ser variation shows low levels of resistance. The modified pepidoglycan can interact with cross-linking enzymes (PBPs), thus cell wall is successfully formed.

[Genes]
- A4U64_08470: D-alanine--D-alanine ligase
- A4U64_06730: alanine racemase [K01775; EC 5.1.1.1]
- A4U64_09375: UDP-N-acetylmuramoyl-tripeptide--D-alanyl-D-alanine ligase [K01929; EC 6.3.2.10]
- A4U64_09380: phospho-N-acetylmuramoyl-pentapeptide-transferase [K01000; EC 2.7.8.13]
- A4U64_09395: undecaprenyldiphospho-muramoylpentapeptide beta-N-acetylglucosaminyltransferase [K02563; EC 2.4.1.227]
